A KEGG organism pathway
Organism: Blochmannia endosymbiont of Camponotus (Colobopsis) obliquus 757 (Prokaryotes > Bacteria > Enterobacteria > Blochmanniella)
Genes are placed on KEGG's reference pathway by orthology. The organism may not use every step.

[Reactions]
D-Tagatose 6-phosphate <=> D-Tagatose 1,6-bisphosphate. D-Tagatose 6-phosphate + ATP <=> D-Tagatose 1,6-bisphosphate + ADP (R03236, EC 2.7.1.11). Catalysed by 6-phosphofructokinase 1: pfkA (BOBLI757_611).
D-Tagatose 6-phosphate <=> D-Tagatose 1,6-bisphosphate. CTP + D-Tagatose 6-phosphate <=> CDP + D-Tagatose 1,6-bisphosphate (R03237, EC 2.7.1.11). Catalysed by 6-phosphofructokinase 1: pfkA.
D-Tagatose 6-phosphate <=> D-Tagatose 1,6-bisphosphate. UTP + D-Tagatose 6-phosphate <=> UDP + D-Tagatose 1,6-bisphosphate (R03238, EC 2.7.1.11). Catalysed by 6-phosphofructokinase 1: pfkA.
D-Tagatose 6-phosphate <=> D-Tagatose 1,6-bisphosphate. ITP + D-Tagatose 6-phosphate <=> IDP + D-Tagatose 1,6-bisphosphate (R03239, EC 2.7.1.11). Catalysed by 6-phosphofructokinase 1: pfkA.
D-Glucose 1-phosphate <=> UDP-glucose. UTP + D-Glucose 1-phosphate <=> Diphosphate + UDP-glucose (R00289, EC 2.7.7.9). Catalysed by UTP--glucose-1-phosphate uridylyltransferase: galU (BOBLI757_439).
D-Glucose 1-phosphate <=> alpha-D-Glucose 6-phosphate (R00959, EC 5.4.2.2). Catalysed by phosphoglucomutase: pgm (BOBLI757_331).

The pathway described above: Galactose metabolism - Blochmannia endosymbiont of Camponotus (Colobopsis) obliquus 757
KEGG pathway ben00052
Class: Metabolism > Carbohydrate metabolism
